Path2Models BMID000000142402: Arginine and proline metabolism
Organism: Pseudomonas putida (strain BIRD-1)
64 reactions and 72 genes.
The model assigns no subsystems; reactions are grouped by the KEGG pathway of their KEGG reaction, so a group may be only a fragment of its pathway. Arrows are two-way because the pipeline did not curate directions.

1. L-Glutamate:ammonia ligase (ADP-forming) (MNXR32767_i), EC 6.3.1.2
   H(+) + L-glutamine zwitterion + ADP + phosphate ⇌ NH4(+) + ATP + L-glutamate  (intracellular)
   Genes: PPUBIRD1_1351 or PPUBIRD1_1443 or PPUBIRD1_2584 or PPUBIRD1_3473 or PPUBIRD1_4835 or PPUBIRD1_4978 or PPUBIRD1_4979 or PPUBIRD1_5092 or PPUBIRD1_3162 or PPUBIRD1_3225
   KEGG R00253

2. L-glutamate:NAD+ oxidoreductase (deaminating) (MNXR32818_i), EC 1.4.1.2, 1.4.1.3, 1.4.1.4
   H2O + NAD(+) + L-glutamate ⇌ H(+) + NADH(2-) + NH4(+) + 2-oxoglutarate  (intracellular)
   Genes: PPUBIRD1_3574 or PPUBIRD1_0715 or PPUBIRD1_1783 or PPUBIRD1_4864 or PPUBIRD1_4865
   KEGG R00243

3. L-Glutamate:NADP+ oxidoreductase (deaminating) (MNXR33333_i), EC 1.4.1.13, 1.4.1.2, 1.4.1.3, 1.4.1.4
   H2O + NADP(+) + L-glutamate ⇌ H(+) + NH4(+) + 2-oxoglutarate + NADPH  (intracellular)
   Genes: PPUBIRD1_0715 or PPUBIRD1_1783 or PPUBIRD1_3574 or PPUBIRD1_4864 or PPUBIRD1_4865
   KEGG R00248

4. N2-Acetyl-L-ornithine:2-oxoglutarate aminotransferase (MNXR30610_i), EC 2.6.1.11
   2-oxoglutarate + N(2)-acetyl-L-ornithine zwitterion ⇌ 2-acetamido-5-oxopentanoate + L-glutamate  (intracellular)
   Genes: PPUBIRD1_0409 or PPUBIRD1_1421
   KEGG R02283

5. N-acetyl-L-glutamate-5-semialdehyde:NADP+ 5-oxidoreductase (phosphrylating) (MNXR571_i), EC 1.2.1.38
   H(+) + N-acetyl-L-gamma-glutamyl phosphate(3-) + NADPH ⇌ 2-acetamido-5-oxopentanoate + NADP(+) + phosphate  (intracellular)
   Genes: PPUBIRD1_0469 or PPUBIRD1_2156
   KEGG R03443

6. (S)-1-pyrroline-5-carboxylate:NADP+ oxidoreductase (MNXR32829_i), EC 1.5.1.12
   2 H2O + (S)-1-pyrroline-5-carboxylate + NADP(+) ⇌ H(+) + NADPH + L-glutamate  (intracellular)
   Genes: PPUBIRD1_4730
   KEGG R00708

7. L-Glutamine amidohydrolase (MNXR32746_i), EC 1.4.1.13, 1.4.7.1, 3.5.1.2, 3.5.1.38, 4.3.3.6, 6.3.5.4, 6.3.5.5
   H2O + L-glutamine zwitterion ⇌ NH4(+) + L-glutamate  (intracellular)
   Genes: PPUBIRD1_3162 or PPUBIRD1_3225 or PPUBIRD1_1351 or PPUBIRD1_1443 or PPUBIRD1_2584 or PPUBIRD1_3473 or PPUBIRD1_4835 or PPUBIRD1_4978 or PPUBIRD1_4979 or PPUBIRD1_5092
   KEGG R00256

8. (S)-1-pyrroline-5-carboxylate:NAD+ oxidoreductase (MNXR32068_i), EC 1.5.1.-, 1.5.1.12
   2 H2O + (S)-1-pyrroline-5-carboxylate + NAD(+) ⇌ H(+) + NADH(2-) + L-glutamate  (intracellular)
   Genes: PPUBIRD1_4730
   KEGG R00707

9. acetyl-CoA:L-glutamate N-acetyltransferase (MNXR30582_i), EC 2.1.4.1, 2.3.1.1
   H(+) + CoA + N-acetyl-L-glutamate(2-) ⇌ acetyl-CoA(4-) + L-glutamate  (intracellular)
   Genes: PPUBIRD1_4216 or PPUBIRD1_4980
   KEGG R00259

10. N2-Acetyl-L-ornithine:L-glutamate N-acetyltransferase (MNXR33559_i), EC 2.3.1.35
   L-ornithinium(1+) + N-acetyl-L-glutamate(2-) ⇌ N(2)-acetyl-L-ornithine zwitterion + L-glutamate  (intracellular)
   Genes: PPUBIRD1_4216 or PPUBIRD1_2223 or PPUBIRD1_4981
   KEGG R02282

11. N2-Acetyl-L-ornithine amidohydrolase (MNXR437_i), EC 3.5.1.14, 3.5.1.16
   H2O + N(2)-acetyl-L-ornithine zwitterion ⇌ L-ornithinium(1+) + acetate  (intracellular)
   Genes: PPUBIRD1_2223 or PPUBIRD1_4981 or PPUBIRD1_4216
   KEGG R00669

12. Carbamoyl-phosphate:L-ornithine carbamoyltransferase (MNXR3940_i), EC 2.1.3.3
   H(+) + L-citrulline zwitterion + phosphate ⇌ L-ornithinium(1+) + carbamoyl phosphate(2-)  (intracellular)
   Genes: PPUBIRD1_1050 or PPUBIRD1_1129
   KEGG R01398

13. L-ornithine carboxy-lyase (putrescine-forming) (MNXR3986_i), EC 4.1.1.17
   H(+) + L-ornithinium(1+) ⇌ putrescine + CO(2)  (intracellular)
   Genes: PPUBIRD1_0915
   KEGG R00670

14. Urea amidohydrolase (MNXR5297_i), EC 3.5.1.5
   2 H(+) + urea + H2O ⇌ CO(2) + 2 NH4(+)  (intracellular)
   Genes: PPUBIRD1_2889 or PPUBIRD1_2890 or PPUBIRD1_2891
   KEGG R00131

15. ATP:carbamate phosphotransferase (MNXR1064_i), EC 2.7.2.2
   2 H(+) + carbamoyl phosphate(2-) + ADP ⇌ CO(2) + NH4(+) + ATP  (intracellular)
   Genes: PPUBIRD1_1049
   KEGG R00150

16. 2-oxo-5-Guanidinopentanoate carboxy-lyase (MNXR7081_i), EC 4.1.1.75
   H(+) + 5-guanidino-2-oxopentanoate ⇌ CO(2) + 4-guanidiniumylbutanal  (intracellular)
   Genes: PPUBIRD1_2039
   KEGG R03178

17. L-arginine carboxy-lyase (agmatine-forming) (MNXR778_i), EC 4.1.1.19
   H(+) + L-argininium(1+) ⇌ CO(2) + agmatinium(2+)  (intracellular)
   Genes: PPUBIRD1_0617 or PPUBIRD1_1710
   KEGG R00566

18. Agmatine amidinohydrolase (MNXR558_i), EC 3.5.3.11
   H2O + agmatinium(2+) ⇌ urea + putrescine  (intracellular)
   Genes: PPUBIRD1_3455
   KEGG R01157

19. putrescine:pyruvate aminotransferase (MNXR18336_i), EC 2.6.1.-
   putrescine + pyruvate ⇌ L-alanine zwitterion + 4-ammoniobutanal  (intracellular)
   Genes: PPUBIRD1_4977
   KEGG R08714

20. 4-aminobutanal:NAD+ 1-oxidoreductase (MNXR337_i), EC 1.2.1.-, 1.2.1.19, 1.2.1.3
   H2O + 4-ammoniobutanal + NAD(+) ⇌ 2 H(+) + NADH(2-) + 4-aminobutanoate  (intracellular)
   Genes: PPUBIRD1_5072 or PPUBIRD1_4077 or PPUBIRD1_2979 or PPUBIRD1_5052
   KEGG R02549

21. 4-Guanidinobutanoate amidinohydrolase (MNXR2848_i), EC 3.5.3.7
   urea + 4-aminobutanoate ⇌ 4-guanidinobutanoic acid zwitterion + H2O  (intracellular)
   Genes: PPUBIRD1_1376
   KEGG R01990

22. 4-Guanidinobutanal:NAD+ 1-oxidoreductase (MNXR2580_i), EC 1.2.1.54
   2 H(+) + NADH(2-) + 4-guanidinobutanoic acid zwitterion ⇌ 4-guanidiniumylbutanal + H2O + NAD(+)  (intracellular)
   Genes: PPUBIRD1_5072
   KEGG R03177

23. L-Proline:NAD+ 5-oxidoreductase (MNXR4062_i), EC 1.5.1.2, 1.5.99.8
   H(+) + H(+) + NADH(2-) + (S)-1-pyrroline-5-carboxylate ⇌ L-proline + NAD(+)  (intracellular)
   Genes: PPUBIRD1_4884 or PPUBIRD1_4730
   KEGG R01248

24. trans-4-Hydroxy-L-proline:NAD+ 5-oxidoreductase (MNXR3011_i), EC 1.5.1.12, 1.5.1.2
   H(+) + H(+) + NADH(2-) + 1-pyrroline-3-hydroxy-5-carboxylate ⇌ NAD(+) + trans-4-hydroxy-L-proline zwitterion  (intracellular)
   Genes: PPUBIRD1_4884
   KEGG R03291

25. trans-4-Hydroxy-L-proline:NADP+ 5-oxidoreductase (MNXR3012_i), EC 1.5.1.12, 1.5.1.2
   H(+) + H(+) + NADPH + 1-pyrroline-3-hydroxy-5-carboxylate ⇌ NADP(+) + trans-4-hydroxy-L-proline zwitterion  (intracellular)
   Genes: PPUBIRD1_4884
   KEGG R03293

26. trans-4-Hydroxy-L-proline 2-epimerase (MNXR5442_i), EC 5.1.1.8
   cis-4-hydroxy-D-proline zwitterion ⇌ trans-4-hydroxy-L-proline zwitterion  (intracellular)
   Genes: PPUBIRD1_1294
   KEGG R03296

27. trans-4-Hydroxy-L-proline:(acceptor) oxidoreductase (MNXR59472_i), EC 1.5.-.-, 1.5.1.12, 1.5.99.8
   H(+) + FADH2 + 1-pyrroline-3-hydroxy-5-carboxylate ⇌ trans-4-hydroxy-L-proline zwitterion + FAD  (intracellular)
   Genes: PPUBIRD1_4884
   KEGG R03295

28. L-Proline:NADP+ 5-oxidoreductase (MNXR55820_i), EC 1.5.1.2
   2 H(+) + (S)-1-pyrroline-5-carboxylate + NADPH ⇌ L-proline + NADP(+)  (intracellular)
   Genes: PPUBIRD1_4884 or PPUBIRD1_4730
   KEGG R01251

29. L-1-Pyrroline-3-hydroxy-5-carboxylate:NADP+ oxidoreductase (MNXR26535_i), EC 1.5.1.12
   2 H2O + NADP(+) + 1-pyrroline-3-hydroxy-5-carboxylate ⇌ H(+) + 4-hydroxy-L-glutamate(1-) + NADPH  (intracellular)
   Genes: PPUBIRD1_4730
   KEGG R04445

30. L-1-Pyrroline-3-hydroxy-5-carboxylate:NAD+ oxidoreductase (MNXR26532_i), EC 1.5.1.-, 1.5.1.12
   2 H2O + NAD(+) + 1-pyrroline-3-hydroxy-5-carboxylate ⇌ H(+) + NADH(2-) + 4-hydroxy-L-glutamate(1-)  (intracellular)
   Genes: PPUBIRD1_4730
   KEGG R04444

31. L-erythro-4-Hydroxyglutamate:NAD+ oxidoreductase (MNXR54919_i), EC 1.5.1.12, 1.5.99.8
   H2O + L-4-hydroxyglutamate semialdehyde + NAD(+) ⇌ 2 H(+) + NADH(2-) + 4-hydroxy-L-glutamate(1-)  (intracellular)
   Genes: PPUBIRD1_4730
   KEGG R05051

32. N-succinyl-L-glutamate 5-semialdehyde:NAD+ oxidoreductase (MNXR4831_i), EC 1.2.1.71
   2 H(+) + NADH(2-) + N-(3-carboxylatopropanoyl)-L-glutamate(3-) ⇌ N-succinyl-L-glutamic 5-semialdehyde(2-) + H2O + NAD(+)  (intracellular)
   Genes: PPUBIRD1_1424
   KEGG R05049

33. L-Glutamate 5-semialdehyde:NAD+ oxidoreductase (MNXR32297_i), EC 1.5.1.12
   H2O + L-glutamic 5-semialdehyde zwitterion + NAD(+) ⇌ 2 H(+) + NADH(2-) + L-glutamate  (intracellular)
   Genes: PPUBIRD1_4730
   KEGG R00245

34. N-succinyl-L-glutamate amidohydrolase (MNXR32394_i), EC 3.5.1.96
   succinate(2-) + L-glutamate ⇌ N-(3-carboxylatopropanoyl)-L-glutamate(3-) + H2O  (intracellular)
   Genes: PPUBIRD1_1427
   KEGG R00411

35. ATP:L-glutamate 5-phosphotransferase (MNXR32778_i), EC 2.7.2.11
   ATP + L-glutamate ⇌ L-gamma-glutamyl phosphate(2-) + ADP  (intracellular)
   Genes: PPUBIRD1_0732
   KEGG R00239

36. L-glutamate-5-semialdehyde:NADP+ 5-oxidoreductase (phosphorylating) (MNXR2454_i), EC 1.2.1.41
   H(+) + L-gamma-glutamyl phosphate(2-) + NADPH ⇌ L-glutamic 5-semialdehyde zwitterion + NADP(+) + phosphate  (intracellular)
   Genes: PPUBIRD1_4594
   KEGG R03313

37. R07418 (MNXR2598_i), EC 1.2.1.-
   2 H(+) + 4-(L-gamma-glutamylamino)butanoate + NADPH ⇌ gamma-glutamyl-gamma-aminobutyraldehyde + H2O + NADP(+)  (intracellular)
   Genes: PPUBIRD1_3091
   KEGG R07418

38. R07415 (MNXR2613_i), EC 1.4.3.-
   gamma-L-glutamylputrescinium(1+) + H2O + dioxygen ⇌ gamma-glutamyl-gamma-aminobutyraldehyde + NH4(+) + hydrogen peroxide  (intracellular)
   Genes: PPUBIRD1_3233
   KEGG R07415

39. R07417 (MNXR17281_i), EC 1.2.1.-
   H(+) + H(+) + NADH(2-) + 4-(L-gamma-glutamylamino)butanoate ⇌ gamma-glutamyl-gamma-aminobutyraldehyde + H2O + NAD(+)  (intracellular)
   Genes: PPUBIRD1_3091
   KEGG R07417

40. N4-Acetylaminobutanal:NAD+ oxidoreductase (MNXR3689_i), EC 1.2.1.3
   2 H(+) + NADH(2-) + 4-acetamidobutanoate ⇌ 4-acetamidobutanal + H2O + NAD(+)  (intracellular)
   Genes: PPUBIRD1_2979 or PPUBIRD1_5052
   KEGG R05050

41. N-Acetylputrescine:oxygen oxidoreductase(deaminating)(flavin-containing) (MNXR55048_i), EC 1.4.3.4
   H(+) + NH4(+) + 4-acetamidobutanal + hydrogen peroxide ⇌ H(+) + N-acetylputrescinium + H2O + dioxygen  (intracellular)
   Genes: PPUBIRD1_4769
   KEGG R04025

42. L-Arginine,NADPH:oxygen oxidoreductase (nitric-oxide-forming) (MNXR7577_i), EC 1.14.13.165, 1.14.13.39
   4 H2O + 2 L-citrulline zwitterion + 2 nitric oxide + 3 NADP(+) ⇌ H(+) + 4 dioxygen + 3 NADPH + 2 L-argininium(1+)  (intracellular)
   Genes: PPUBIRD1_1051
   KEGG R00557

43. 2-(Nomega-L-arginino)succinate arginine-lyase (fumarate-forming) (MNXR782_i), EC 4.3.2.1
   L-argininium(1+) + fumarate(2-) ⇌ (N(omega)-L-arginino)succinate(1-)  (intracellular)
   Genes: PPUBIRD1_0213
   KEGG R01086

44. L-Citrulline:L-aspartate ligase (AMP-forming) (MNXR783_i), EC 6.3.4.5
   H(+) + diphosphate(3-) + AMP + (N(omega)-L-arginino)succinate(1-) ⇌ L-citrulline zwitterion + ATP + L-aspartate(1-)  (intracellular)
   Genes: PPUBIRD1_1138
   KEGG R01954

45. L-Arginine iminohydrolase (MNXR777_i), EC 3.5.3.15, 3.5.3.6
   H2O + L-argininium(1+) ⇌ NH4(+) + L-citrulline zwitterion  (intracellular)
   Genes: PPUBIRD1_1051
   KEGG R00552

46. N-acetyl-L-citrulline amidohydrolase (MNXR8886_i), EC 3.5.1.16, 3.5.1.-
   H2O + N-acetyl-L-citrullinate ⇌ L-citrulline zwitterion + acetate  (intracellular)
   Genes: PPUBIRD1_2223 or PPUBIRD1_4981
   KEGG R09107

47. 4-Guanidinobutanamide amidohydrolase (MNXR55041_i), EC 3.5.1.4
   H2O + 4-guanidiniumylbutanamide(1+) ⇌ 4-guanidinobutanoic acid zwitterion + NH4(+)  (intracellular)
   Genes: PPUBIRD1_2627 or PPUBIRD1_2722 or PPUBIRD1_2803 or PPUBIRD1_3049
   KEGG R03180

48. L-Arginine:4-aminobutanoate amidinotransferase (MNXR14924_i), EC 2.1.4.1
   L-ornithinium(1+) + 4-guanidinobutanoic acid zwitterion ⇌ 4-aminobutanoate + L-argininium(1+)  (intracellular)
   Genes: PPUBIRD1_1376
   KEGG R01989

49. 4-Aminobutyraldehyde:NAD+ oxidoreductase (MNXR14923_i), EC 1.2.1.3
   H2O + 4-ammoniobutanal + NADP(+) ⇌ 2 H(+) + 4-aminobutanoate + NADPH  (intracellular)
   Genes: PPUBIRD1_2979 or PPUBIRD1_5052
   KEGG R01986

50. L-arginine:pyruvate aminotransferase (MNXR8796_i), EC 2.6.1.84
   pyruvate + L-argininium(1+) ⇌ 5-guanidino-2-oxopentanoate + L-alanine zwitterion  (intracellular)
   Genes: PPUBIRD1_2041
   KEGG R08197

51. succinyl-CoA:L-arginine N2-succinyltransferase (MNXR879_i), EC 2.3.1.109
   H(+) + CoA + N(2)-(3-carboxylatopropionyl)-L-arginine(1-) ⇌ L-argininium(1+) + succinyl-CoA(5-)  (intracellular)
   Genes: PPUBIRD1_1422 or PPUBIRD1_1423
   KEGG R00832

52. Agmatine iminohydrolase (MNXR6639_i), EC 3.5.3.12
   H2O + agmatinium(2+) ⇌ N-carbamoylputrescinium(1+) + NH4(+)  (intracellular)
   Genes: PPUBIRD1_0293
   KEGG R01416

53. N2-succinyl-L-arginine iminohydrolase (decarboxylating) (MNXR4763_i), EC 2.6.1.69, 3.5.3.23
   2 H(+) + N(2)-(3-carboxylatopropionyl)-L-arginine(1-) + 2 H2O ⇌ N(2)-succinyl-L-ornithinate(1-) + CO(2) + 2 NH4(+)  (intracellular)
   Genes: PPUBIRD1_1425
   KEGG R04189

54. carboxyspermidine carboxy-lyase (spermidine-forming) (MNXR61034_i), EC 4.1.1.-, 4.1.1.96
   H(+) + carboxyspermidine ⇌ spermidine(3+) + CO(2)  (intracellular)
   Genes: PPUBIRD1_2806
   KEGG R09081

55. carboxynorspermidine carboxy-lyase (norspermidine-forming) (MNXR61035_i), EC 4.1.1.-, 4.1.1.96
   H(+) + carboxynorspermidine ⇌ CO(2) + bis(3-azaniumylpropyl)azanium  (intracellular)
   Genes: PPUBIRD1_2806
   KEGG R09082

56. Carbon-dioxide:ammonia ligase (ADP-forming,carbamate-phosphorylating) (MNXR6370_i), EC 6.3.4.16
   3 H(+) + carbamoyl phosphate(2-) + 2 ADP + phosphate ⇌ CO(2) + NH4(+) + H2O + 2 ATP  (intracellular)
   Genes: PPUBIRD1_1049
   KEGG R00149

57. L-ornithine ammonia-lyase (cyclizing; L-proline-forming) (MNXR3985_i), EC 4.3.1.12
   L-ornithinium(1+) ⇌ L-proline + NH4(+)  (intracellular)
   Genes: PPUBIRD1_2260 or PPUBIRD1_2548
   KEGG R00671

58. Creatinine iminohydrolase (MNXR5481_i), EC 3.5.4.1, 3.5.4.21
   H(+) + creatinine + H2O ⇌ NH4(+) + N-methylhydantoin  (intracellular)
   Genes: PPUBIRD1_2549
   KEGG R02922

59. N-Methylimidazolidine-2,4-dione amidohydrolase (ATP-hydrolysing) (MNXR6117_i), EC 3.5.2.14
   2 H(+) + N-carbamoylsarcosinate + ADP + phosphate ⇌ N-methylhydantoin + 2 H2O + ATP  (intracellular)
   Genes: PPUBIRD1_2279 or PPUBIRD1_2280
   KEGG R03187

60. L-proline:(acceptor) oxidoreductase (MNXR56693_i), EC 1.5.99.8
   H(+) + AH2 + (S)-1-pyrroline-5-carboxylate ⇌ L-proline + an oxidized electron acceptor  (intracellular)
   Genes: PPUBIRD1_4730 or PPUBIRD1_4884
   KEGG R01253

61. R00135 (MNXR59113_i), EC 3.4.11.5
   H2O + a peptide ⇌ L-proline + a peptide  (intracellular)
   Genes: PPUBIRD1_4816
   KEGG R00135

62. Creatine amidinohydrolase (MNXR7024_i), EC 3.5.3.3
   H2O + creatine zwitterion ⇌ urea + sarcosine  (intracellular)
   Genes: PPUBIRD1_2061
   KEGG R01566

63. ATP:N-acetyl-L-glutamate 5-phosphotransferase (MNXR382_i), EC 2.7.2.8
   ATP + N-acetyl-L-glutamate(2-) ⇌ N-acetyl-L-gamma-glutamyl phosphate(3-) + ADP  (intracellular)
   Genes: PPUBIRD1_5083
   KEGG R02649

64. D-4-Hydroxy-2-oxoglutarate glyoxylate-lyase (MNXR56317_i), EC 4.1.1.3, 4.1.2.14, 4.1.3.16
   pyruvate + glyoxylate ⇌ D-4-hydroxy-2-oxoglutarate  (intracellular)
   Genes: PPUBIRD1_1074
   KEGG R00471

Genes: PPUBIRD1_2889, PPUBIRD1_2890, PPUBIRD1_2891, PPUBIRD1_1049, PPUBIRD1_1138, PPUBIRD1_0213, PPUBIRD1_3574, PPUBIRD1_0715, PPUBIRD1_1783, PPUBIRD1_4864, PPUBIRD1_4865, PPUBIRD1_1351, PPUBIRD1_1443, PPUBIRD1_2584, PPUBIRD1_3473, PPUBIRD1_4835, PPUBIRD1_4978, PPUBIRD1_4979, PPUBIRD1_5092, PPUBIRD1_3162, PPUBIRD1_3225, PPUBIRD1_4730, PPUBIRD1_2061, PPUBIRD1_1050, PPUBIRD1_1129, PPUBIRD1_4216, PPUBIRD1_4980, PPUBIRD1_5083, PPUBIRD1_0469, PPUBIRD1_2156, PPUBIRD1_0409, PPUBIRD1_1421, PPUBIRD1_2223, PPUBIRD1_4981, PPUBIRD1_4884, PPUBIRD1_4816, PPUBIRD1_1074, PPUBIRD1_2279, PPUBIRD1_2280, PPUBIRD1_2041, PPUBIRD1_2039, PPUBIRD1_5072, PPUBIRD1_1376, PPUBIRD1_2627, PPUBIRD1_2722, PPUBIRD1_2803, PPUBIRD1_3049, PPUBIRD1_0617, PPUBIRD1_1710, PPUBIRD1_3455, PPUBIRD1_0293, PPUBIRD1_1422, PPUBIRD1_1423, PPUBIRD1_1425, PPUBIRD1_1424, PPUBIRD1_1427, PPUBIRD1_0915, PPUBIRD1_0732, PPUBIRD1_4594, PPUBIRD1_3233, PPUBIRD1_3091, PPUBIRD1_4977, PPUBIRD1_4077, PPUBIRD1_2979, PPUBIRD1_5052, PPUBIRD1_4769, PPUBIRD1_1051, PPUBIRD1_2260, PPUBIRD1_2548, PPUBIRD1_1294, PPUBIRD1_2549, PPUBIRD1_2806